GFM_MEintmetabat283_SEED_model (celawson87/reverseEcology): Peptidoglycan biosynthesis
Organism: an organism or community that the file does not name
6 reactions and 5 genes.
The model file names no subsystems; reactions are grouped by the subsystem or pathway that their identifiers have in BiGG, VMH, KEGG or MetaCyc, so a group may be only a fragment of its pathway.

reaction | equation | compartment | EC | gene rule | PMID
Undecaprenyl-diphosphate phosphohydrolase | Bactoprenyl diphosphate + H2O => H+ + Phosphate + Undecaprenylphosphate | cytosol_0 | 3.6.1.27 | kb|g.236091.CDS.137 | -
UDPMurAc(oyl-L-Ala-D-gamma-Glu-L-Lys-D-Ala-D-Ala):undecaprenyl- | UDP-N-acetylmuramoyl-L-alanyl-D-glutamyl-6-carboxy-L-lysyl-D-alanyl- D-alanine + Undecaprenylphosphate <=> Undecaprenyl-diphospho-N-acetylmuramoyl-L-alanyl-D-glutamyl-meso-2-6-diaminopimeloyl-D-alanyl-D-alanine + UMP | cytosol_0 | 2.7.8.13 | kb|g.236091.CDS.421 | -
UDPMurAc(oyl-L-Ala-D-gamma-Glu-L-Lys-D-Ala-D-Ala):undecaprenyl- | UDPMurAc(oyl-L-Ala-D-gamma-Glu-L-Lys-D-Ala-D-Ala) + Undecaprenylphosphate <=> UMP + MurAc(oyl-L-Ala-D-gamma-Glu-L-Lys-D-Ala-D-Ala)-diphospho- undecaprenol | cytosol_0 | 2.7.8.13 | kb|g.236091.CDS.421 | -
UDP-N-acetylglucosamine-N-acetylmuramyl-(pentapeptide)pyrophosphoryl-undecaprenol N-acetylglucosamine transferase | MurAc(oyl-L-Ala-D-gamma-Glu-L-Lys-D-Ala-D-Ala)-diphospho- undecaprenol + UDP-N-acetylglucosamine <=> UDP + Undecaprenyl-diphospho-N-acetylmuramoyl-(N-acetylglucosamine)-L-alanyl-gamma-D-glutamyl-L-lysyl-D-alanyl-D-alanine | cytosol_0 | 2.4.1.227 | kb|g.236091.CDS.131 | -
Undecaprenyl-diphospho-N-acetylmuramoyl-(N-acetylglucosamine)- | ATP + NH3 + Undecaprenyl-diphospho-N-acetylmuramoyl-(N-acetylglucosamine)-L-alanyl-gamma-D-glutamyl-L-lysyl-D-alanyl-D-alanine => H+ + Phosphate + Undecaprenyl-diphospho-N-acetylmuramoyl-(N-acetylglucosamine)-L-alanyl-D-isoglutaminyl-L-lysyl-D-alanyl-D-alanine + ADP | cytosol_0 | 6.3.1.2 | kb|g.236091.CDS.729 or kb|g.236091.CDS.269 | -
UDP-N-acetylglucosamine-N-acetylmuramyl-(pentapeptide)pyrophosphoryl-undecaprenol N-acetylglucosamine transferase | Undecaprenyl-diphospho-N-acetylmuramoyl-L-alanyl-D-glutamyl-meso-2-6-diaminopimeloyl-D-alanyl-D-alanine + UDP-N-acetylglucosamine <=> UDP + Undecaprenyl-diphospho-N-acetylmuramoyl--N-acetylglucosamine-L-ala-D-glu-meso-2-6-diaminopimeloyl-D-ala-D-ala | cytosol_0 | 2.4.1.227 | kb|g.236091.CDS.131 | -